A KEGG organism pathway
Organism: Pseudomonas sp. NyZ201 (Prokaryotes > Bacteria > other Gammaproteobacteria > Pseudomonas)
Genes are placed on KEGG's reference pathway by orthology. The organism may not use every step.
Only part of this genome's gene assignments is listed here.

[Reaction sequence 1 (genes listed for only part of it)]
(1) L-Tyrosine <=> 3-(4-Hydroxyphenyl)pyruvate. L-Tyrosine + 2-Oxoglutarate <=> 3-(4-Hydroxyphenyl)pyruvate + L-Glutamate (R00734, EC 2.6.1.57, 2.6.1.9). Catalysed by histidinol-phosphate aminotransferase: hisC (ACPFMA_23580); aromatic-amino-acid transaminase: ACPFMA_08115.
(2) 3-(4-Hydroxyphenyl)pyruvate => Homogentisate. Reaction R02521.
(3) Homogentisate => 4-Maleylacetoacetate. Homogentisate + Oxygen <=> 4-Maleylacetoacetate (R02519, EC 1.13.11.5). Catalysed by homogentisate 1,2-dioxygenase: hmgA (ACPFMA_04880).
(4) 4-Maleylacetoacetate <=> 4-Fumarylacetoacetate (R03181, EC 5.2.1.2). Catalysed by maleylacetoacetate isomerase: maiA (ACPFMA_04890).
(5) 4-Fumarylacetoacetate => Acetoacetate + Fumarate. Acetoacetate + Fumarate <=> 4-Fumarylacetoacetate + H2O (R01364, EC 3.7.1.2). Catalysed by fumarylacetoacetase: fahA (ACPFMA_04885).

[Reaction sequence 2 (genes listed for only part of it)]
(1) 3,4-Dihydroxyphenylacetate <=> 2-Hydroxy-5-carboxymethylmuconate semialdehyde. 3,4-Dihydroxyphenylacetate + Oxygen <=> 2-Hydroxy-5-carboxymethylmuconate semialdehyde (R03303, EC 1.13.11.15). Catalysed by 3,4-dihydroxyphenylacetate 2,3-dioxygenase: hpaD (ACPFMA_10750), hpaD (ACPFMA_18015).
(2) 2-Hydroxy-5-carboxymethylmuconate semialdehyde <=> 5-Carboxymethyl-2-hydroxymuconate. 2-Hydroxy-5-carboxymethylmuconate semialdehyde + NAD+ + H2O <=> 5-Carboxymethyl-2-hydroxymuconate + NADH + H+ (R04418, EC 1.2.1.60). Catalysed by 5-carboxymethyl-2-hydroxymuconic-semialdehyde dehydrogenase: hpaE (ACPFMA_18010).
(3) 5-Carboxymethyl-2-hydroxymuconate <=> 5-Carboxy-2-oxohept-3-enedioate (R04379, EC 5.3.3.10). Catalysed by 5-carboxymethyl-2-hydroxymuconate isomerase: ACPFMA_18020.
(4) 5-Carboxy-2-oxohept-3-enedioate => 2-Hydroxyhepta-2,4-dienedioate. Reaction R04380.
(5) 2-Hydroxyhepta-2,4-dienedioate <=> 2-Oxohept-3-enedioate. Reaction R04134.

[Further reactions]
  2-Hydroxyhepta-2,4-dienedioate => 2,4-Dihydroxyhept-2-enedioate. 2-Hydroxyhepta-2,4-dienedioate + H2O <=> 2,4-Dihydroxyhept-2-enedioate (R06897, EC 4.2.1.-). Catalysed by 2-oxo-hept-3-ene-1,7-dioate hydratase: hpaH (ACPFMA_18030).
  2,4-Dihydroxyhept-2-enedioate => Succinate semialdehyde. Succinate semialdehyde + Pyruvate <=> 2,4-Dihydroxyhept-2-enedioate (R01647, EC 4.1.2.52). Catalysed by 4-hydroxy-2-oxoheptanedioate aldolase: hpaI (ACPFMA_18035).
  Succinate semialdehyde => Succinate. Succinate semialdehyde + NAD+ + H2O <=> Succinate + NADH + H+ (R00713, EC 1.2.1.16). Catalysed by succinate-semialdehyde dehydrogenase / glutarate-semialdehyde dehydrogenase: gabD (ACPFMA_12950).
  Succinate semialdehyde => Succinate. Succinate semialdehyde + NADP+ + H2O <=> Succinate + NADPH + H+ (R00714, EC 1.2.1.16, 1.2.1.79). Catalysed by succinate-semialdehyde dehydrogenase / glutarate-semialdehyde dehydrogenase: gabD.
  2-Oxohept-3-enedioate => 2,4-Dihydroxyhept-2-enedioate. 2-Oxohept-3-enedioate + H2O <=> 2,4-Dihydroxyhept-2-enedioate (R04132, EC 4.2.1.-). Catalysed by 2-oxo-hept-3-ene-1,7-dioate hydratase: hpaH.
  3,4-Dihydroxyphenylethyleneglycol <=> 3,4-Dihydroxymandelaldehyde. 3,4-Dihydroxyphenylethyleneglycol + NAD+ <=> 3,4-Dihydroxymandelaldehyde + NADH + H+ (R04880, EC 1.1.1.1). Catalysed by alcohol dehydrogenase, propanol-preferring: ACPFMA_21170.

Name of this pathway: Tyrosine metabolism - Pseudomonas sp. NyZ201
KEGG pathway psny00350
Class: Metabolism > Amino acid metabolism
